One subsystem of Lactobacillus casei LcA strain Actimel (Tjmoutinho/Lactobacillus), a genome-scale metabolic model of Lacticaseibacillus casei LcA: 4 reactions and 2 genes.
The model file names no subsystems; reactions are grouped by the subsystem or pathway that their identifiers have in BiGG, VMH, KEGG or MetaCyc, so a group may be only a fragment of its pathway.

1. 5,6,7,8-tetrahydrobiopterin:NAD+ oxidoreductase, EC 1.5.1.34, 1.6.99.7
   NADH + H+ + Dihydrobiopterin <-> NAD + Tetrahydrobiopterin  (cytosol)
   Genes: 1312920_._5_._peg_._1642

2. 5,6,7,8-tetrahydrobiopterin:NADP+ oxidoreductase, EC 1.5.1.34
   NADPH + H+ + Dihydrobiopterin <-> NADP + Tetrahydrobiopterin  (cytosol)
   Genes: 1312920_._5_._peg_._1642

3. 7,8-dihydropteroate:L-glutamate ligase (ADP-forming), EC 6.3.2.12, 6.3.2.17
   ATP + L-Glutamate + Dihydropteroate -> ADP + Phosphate + H+ + Dihydrofolate  (cytosol)
   Genes: 1312920_._5_._peg_._1469 and 1312920_._5_._peg_._1469

4. Tetrahydrofolate:L-glutamate gamma-ligase (ADP-forming), EC 6.3.2.17
   ATP + L-Glutamate + Tetrahydrofolate -> ADP + Phosphate + H+ + THF-L-glutamate  (cytosol)
   Genes: 1312920_._5_._peg_._1469 and 1312920_._5_._peg_._1469

Subsystem: Folate biosynthesis